# Metabolic pathways - Anser cygnoides (swan goose) (part 14 of 14)
KEGG pathway acyg01100
Organism: Anser cygnoides (swan goose) (Eukaryotes > Animals > Birds > Anseriformes)
Derived from the reference map by orthology, which does not show that the pathway is active here.

Further reactions:
  1-(1-Alkenyl)-sn-glycero-3-phosphoethanolamine <=> O-1-Alk-1-enyl-2-acyl-sn-glycero-3-phosphoethanolamine. O-1-Alk-1-enyl-2-acyl-sn-glycero-3-phosphoethanolamine + H2O <=> 1-(1-Alkenyl)-sn-glycero-3-phosphoethanolamine + Carboxylate (R07379, EC 3.1.1.4). Catalysed by secretory phospholipase A2: PLA2G12B, 106037987, PLA2G12A, 106040244, 106040245, PLA2G10, PLA2G3, PROCA1; phospholipase B1, membrane-associated: PLB1; cytosolic phospholipase A2: PLA2G4A, 106040722, PLA2G4F, 106042968, 106042978, 106042985, 106043041, PLA2G4C; calcium-independent phospholipase A2: PLA2G6.
  1-(1-Alkenyl)-sn-glycero-3-phosphoethanolamine <=> 1-(1-Alkenyl)-sn-glycerol. 1-(1-Alkenyl)-sn-glycero-3-phosphoethanolamine + H2O <=> 1-(1-Alkenyl)-sn-glycerol + Ethanolamine phosphate (R07380, EC 3.1.4.-). Catalysed by ectonucleotide pyrophosphatase/phosphodiesterase family member 6: ENPP6 (106035135).
  1-(1-Alkenyl)-sn-glycero-3-phosphoethanolamine <=> 1-(1-Alkenyl)-sn-glycero-3-phosphate. 1-(1-Alkenyl)-sn-glycero-3-phosphoethanolamine + H2O <=> 1-(1-Alkenyl)-sn-glycero-3-phosphate + Ethanolamine (R07388, EC 3.1.4.39). Catalysed by ectonucleotide pyrophosphatase/phosphodiesterase family member 2: ENPP2 (106038500).
  9-cis-Retinol <=> 9-cis-Retinal. 9-cis-Retinol + NAD+ <=> 9-cis-Retinal + NADH + H+ (R08382, EC 1.1.1.315). Catalysed by 11-cis-retinol dehydrogenase / 3alpha-hydroxysteroid dehydrogenase: RDH5.
  9-cis-Retinal <=> 9-cis-Retinoic acid. 9-cis-Retinal + Oxygen + H2O <=> 9-cis-Retinoic acid + Hydrogen peroxide (R08384, EC 1.2.3.1). Catalysed by aldehyde oxidase: AOX1.
  9-cis-Retinal <=> 9-cis-Retinoic acid. 9-cis-Retinal + NAD+ + H2O <=> 9-cis-Retinoic acid + NADH + H+ (R08385, EC 1.2.1.36). Catalysed by retinal dehydrogenase: ALDH1A2, ALDH1A3, ALDH1A1.
  9-cis-Retinol <=> 9-cis-Retinal. 9-cis-Retinol + NADP+ <=> 9-cis-Retinal + NADPH + H+ (R08383, EC 1.1.1.-). Catalysed by dehydrogenase/reductase SDR family member 4: 136788711; retinol dehydrogenase 12: 106031772.
  Allopregnanolone <=> 5alpha-Pregnane-3alpha,17alpha-diol-20-one. Allopregnanolone + [Reduced NADPH---hemoprotein reductase] + Oxygen <=> 5alpha-Pregnane-3alpha,17alpha-diol-20-one + [Oxidized NADPH---hemoprotein reductase] + H2O (R13213, EC 1.14.14.19). Catalysed by steroid 17alpha-monooxygenase / 17alpha-hydroxyprogesterone deacetylase: CYP17A1.
  N-Acetyl-D-galactosamine <=> N-Acetyl-alpha-D-galactosamine 1-phosphate. N-Acetyl-D-galactosamine + ATP <=> N-Acetyl-alpha-D-galactosamine 1-phosphate + ADP (R08967, EC 2.7.1.157). Catalysed by N-acetylgalactosamine kinase: GALK2 (106033610).
  Links Long-chain acyl-CoA and CoA. Long-chain acyl-CoA + H2O <=> Long-chain fatty acid + CoA (R09450, EC 3.1.2.2). Catalysed by acyl-coenzyme A thioesterase 1/2/4: 106040707, 106042682, 106043049, 136786302; acyl-coenzyme A thioesterase THEM4: 125181688; acyl-coenzyme A thioesterase 7: ACOT7; acyl-coenzyme A thioesterase MBLAC2: MBLAC2 (125180596).
  FADH2 <=> FAD. FAD + NADPH + H+ <=> FADH2 + NADP+ (R09520, EC 1.5.1.30). Catalysed by biliverdin reductase / flavin reductase: BLVRB.
  Phosphatidylinositol-3,4,5-trisphosphate <=> 1-Phosphatidyl-1D-myo-inositol 3,4-bisphosphate. Phosphatidylinositol-3,4,5-trisphosphate + H2O <=> 1-Phosphatidyl-1D-myo-inositol 3,4-bisphosphate + Orthophosphate (R09827, EC 3.1.3.36, 3.1.3.86). Catalysed by inositol polyphosphate 5-phosphatase INPP5B/F: OCRL, INPP5B; phosphatidylinositol-3,4,5-trisphosphate 5-phosphatase 1: INPP5D (106040262); phosphatidylinositol-3,4,5-trisphosphate 5-phosphatase 2: 106042953, INPPL1 (125180051); inositol polyphosphate 5-phosphatase INPP5E: INPP5E; synaptojanin: SYNJ2, SYNJ1.
  Leukotriene C4 <=> Leukotriene D4. Leukotriene C4 + H2O <=> Leukotriene D4 + L-Glutamate (R09875, EC 3.4.19.14). Catalysed by gamma-glutamyltranspeptidase / glutathione hydrolase / leukotriene-C4 hydrolase: GGT5, GGT1.
  2,3-Epoxymenaquinone <=> Menaquinol. 2,3-Epoxymenaquinone + Gla protein + H2O <=> Menaquinol + Gla protein precursor + CO2 + Oxygen (R09991, EC 4.1.1.90). Catalysed by vitamin K-dependent gamma-carboxylase: GGCX.
  2,3-Epoxymenaquinone <=> Menaquinone. 2,3-Epoxymenaquinone + Dithiothreitol <=> Menaquinone + Oxidized dithiothreitol + H2O (R09992, EC 1.17.4.4). Catalysed by vitamin-K-epoxide reductase (warfarin-sensitive): VKORC1L1.
  Linamarin <=> Acetone cyanohydrin. Linamarin + H2O <=> Acetone cyanohydrin + beta-D-Glucose (R10040, EC 3.2.1.21). Catalysed by beta-glucosidase: 106037904; beta-glucosidase: 106033453.
  N-Acetylaspartylglutamylglutamate <=> N-Acetylaspartylglutamate. N-Acetylaspartylglutamylglutamate + H2O <=> N-Acetylaspartylglutamate + L-Glutamate (R10688, EC 3.4.17.21). Catalysed by glutamate carboxypeptidase II (folate hydrolase 1): 106034162.
  N-Acetylaspartylglutamate <=> N-Acetyl-L-aspartate. ATP + N-Acetyl-L-aspartate + L-Glutamate <=> ADP + Orthophosphate + N-Acetylaspartylglutamate (R10678, EC 6.3.2.41). Catalysed by beta-citrylglutamate/N-acetylaspartylglutamate synthase: RIMKLB.
  N-Acetylaspartylglutamate <=> N-Acetyl-L-aspartate. N-Acetylaspartylglutamate + H2O <=> N-Acetyl-L-aspartate + L-Glutamate (R10687, EC 3.4.17.21). Catalysed by glutamate carboxypeptidase II (folate hydrolase 1): 106034162.
  Very-long-chain (3R)-3-hydroxyacyl-CoA <=> Very-long-chain 3-oxoacyl-CoA. Very-long-chain (3R)-3-hydroxyacyl-CoA + NADP+ <=> Very-long-chain 3-oxoacyl-CoA + NADPH + H+ (R10826, EC 1.1.1.330). Catalysed by 17beta-estradiol 17-dehydrogenase / very-long-chain 3-oxoacyl-CoA reductase: HSD17B12.
  Very-long-chain (3R)-3-hydroxyacyl-CoA <=> Very-long-chain trans-2,3-dehydroacyl-CoA. Very-long-chain (3R)-3-hydroxyacyl-CoA <=> Very-long-chain trans-2,3-dehydroacyl-CoA + H2O (R10827, EC 4.2.1.134). Catalysed by very-long-chain (3R)-3-hydroxyacyl-CoA dehydratase: HACD2 (106029896), HACD1 (106030350), HACD3 (106043672), HACD4 (106044147).
  1-Phosphatidyl-1D-myo-inositol 3,5-bisphosphate <=> 1-Phosphatidyl-1D-myo-inositol 5-phosphate. 1-Phosphatidyl-1D-myo-inositol 3,5-bisphosphate + H2O <=> 1-Phosphatidyl-1D-myo-inositol 5-phosphate + Orthophosphate (R10928, EC 3.1.3.95). Catalysed by myotubularin: MTM1; myotubularin-related protein 1/2: MTMR2 (106034155), MTMR1 (106037722); myotubularin-related protein 3/4: MTMR4 (106041058), MTMR3 (106049047); myotubularin-related protein 6/7/8: MTMR7 (106035123), MTMR6 (106040394), MTMR8 (106047494); myotubularin-related protein 14: MTMR14 (106045072).
  1-Phosphatidyl-1D-myo-inositol 5-phosphate <=> 1-Phosphatidyl-D-myo-inositol 4,5-bisphosphate. ATP + 1-Phosphatidyl-1D-myo-inositol 5-phosphate <=> ADP + 1-Phosphatidyl-D-myo-inositol 4,5-bisphosphate (R05803, EC 2.7.1.149). Catalysed by 1-phosphatidylinositol-5-phosphate 4-kinase: PIP4K2A (106030319), PIP4K2B (106048486), PIP4K2C (136788040).
  (S)-2-Aminobutanoate <=> 2-Oxobutanoate. (S)-2-Aminobutanoate + 2-Oxoglutarate <=> 2-Oxobutanoate + L-Glutamate (R10991, EC 2.6.1.42). Catalysed by branched-chain amino acid aminotransferase: BCAT1, 136789344.
  (S)-2-Aminobutanoate <=> 2-Oxobutanoate. L-Alanine + 2-Oxobutanoate <=> Pyruvate + (S)-2-Aminobutanoate (R10992, EC 2.6.1.44). Catalysed by alanine-glyoxylate transaminase / (R)-3-amino-2-methylpropionate-pyruvate transaminase: AGXT2.
  (S)-2-Aminobutanoate <=> gamma-L-Glutamyl-L-2-aminobutyrate. ATP + L-Glutamate + (S)-2-Aminobutanoate <=> ADP + Orthophosphate + gamma-L-Glutamyl-L-2-aminobutyrate (R10993, EC 6.3.2.2). Catalysed by glutamate---cysteine ligase catalytic subunit: GCLC; glutamate---cysteine ligase regulatory subunit: GCLM.
  gamma-L-Glutamyl-L-2-aminobutyrate <=> Ophthalmate. ATP + gamma-L-Glutamyl-L-2-aminobutyrate + Glycine <=> ADP + Orthophosphate + Ophthalmate (R10994, EC 6.3.2.3). Catalysed by glutathione synthase: GSS.
  1-Phosphatidyl-1D-myo-inositol 3,5-bisphosphate <=> 1-Phosphatidyl-1D-myo-inositol 3-phosphate. 1-Phosphatidyl-1D-myo-inositol 3,5-bisphosphate + H2O <=> 1-Phosphatidyl-1D-myo-inositol 3-phosphate + Orthophosphate (R12124, EC 3.1.3.-). Catalysed by phosphatidylinositol 3,5-bisphosphate 5-phosphatase: FIG4 (106032594).
  Polyprenol <=> Dolichol. Dolichol + NADP+ <=> Polyprenol + NADPH + H+ (R12299, EC 1.3.1.94). Catalysed by 3-oxo-5-alpha-steroid 4-dehydrogenase 3 / polyprenol reductase: SRD5A3.
  Dolichol <=> Dolichyl phosphate. CTP + Dolichol <=> CDP + Dolichyl phosphate (R01018, EC 2.7.1.108). Catalysed by dolichol kinase: DOLK (106047317).
  Dolichol <=> Dolichal. Dolichol + NADP+ <=> Dolichal + NADPH + H+ (R13403, EC 1.1.1.441). Catalysed by polyprenol dehydrogenase [NAD(P)H]: DHRSX (106035711).
  Dolichal <=> ditrans,polycis-Polyprenal. Dolichal + NADP+ <=> ditrans,polycis-Polyprenal + NADPH + H+ (R13444, EC 1.3.1.94). Catalysed by 3-oxo-5-alpha-steroid 4-dehydrogenase 3 / polyprenol reductase: SRD5A3.
  C22972 <=> C22966 + Hexadecanoic acid. C22972 + H2O <=> C22966 + Hexadecanoic acid (R12687, EC 3.-.-.-). Catalysed by GPI inositol-deacylase: PGAP1.
  C22966 <=> C22967. C22966 + H2O <=> C22967 + Unsaturated fatty acid (R13395, EC 3.1.1.-). Catalysed by post-GPI attachment to proteins factor 3: PGAP3.
  Daidzin <=> Daidzein. Daidzin + H2O <=> Daidzein + beta-D-Glucose (R13051, EC 3.2.1.21). Catalysed by beta-glucosidase: 106037904; beta-glucosidase: 106033453.
  Type II A antigen <=> III3,IV2Fuca,IV3GalNAca-nLc4-Cer. Type II A antigen + GDP-L-fucose <=> III3,IV2Fuca,IV3GalNAca-nLc4-Cer + GDP (R13173, EC 2.4.1.65). Catalysed by galactoside 3(4)-fucosyltransferase 3: 106048410.
  5alpha-Pregnane-3,20-dione <=> 5alpha-Pregnan-17alpha-ol-3,20-dione. 5alpha-Pregnane-3,20-dione + [Reduced NADPH---hemoprotein reductase] + Oxygen <=> 5alpha-Pregnan-17alpha-ol-3,20-dione + [Oxidized NADPH---hemoprotein reductase] + H2O (R13212, EC 1.14.14.19). Catalysed by steroid 17alpha-monooxygenase / 17alpha-hydroxyprogesterone deacetylase: CYP17A1.
  (GlcN)1 (Man)3 (EtN)2 (P)2 (protein)1 (Ino-P)1 <=> (GalNAc)1 (GlcN)1 (Man)3 (EtN)2 (P)2 (protein)1 (Ino-P)1. UDP-N-acetyl-D-galactosamine + G13046 <=> UDP + G13350 (R13390). Catalysed by post-GPI attachment to proteins factor 4: PGAP4 (106043046).
  Polyprenol <=> ditrans,polycis-Polyprenal. Polyprenol + NAD+ <=> ditrans,polycis-Polyprenal + NADH + H+ (R13402, EC 1.1.1.441). Catalysed by polyprenol dehydrogenase [NAD(P)H]: DHRSX.
  21-Deoxycortisol <=> 11beta-Hydroxyandrost-4-ene-3,17-dione. 21-Deoxycortisol + [Reduced NADPH---hemoprotein reductase] + Oxygen <=> 11beta-Hydroxyandrost-4-ene-3,17-dione + Acetate + [Oxidized NADPH---hemoprotein reductase] + H2O (R13460, EC 1.14.14.32). Catalysed by steroid 17alpha-monooxygenase / 17alpha-hydroxyprogesterone deacetylase: CYP17A1.
  Acyl-[acyl-carrier protein] + Malonyl-[acyl-carrier protein] <=> 3-Oxoacyl-[acyl-carrier protein] + CO2 + Acyl-carrier protein (R02768, EC 2.3.1.179). Catalysed by 3-oxoacyl-[acyl-carrier-protein] synthase II: OXSM.

Other genes on the map:
  UQCRFS1 (106039566): cytochrome b-c1 complex subunit Rieske, mitochondrial [K00411; EC 7.1.1.8]
  CYTB (18887309): ubiquinol-cytochrome c reductase cytochrome b subunit [K00412]
  CYC1 (125180740): ubiquinol-cytochrome c reductase cytochrome c1 subunit [K00413]
  UQCRC1 (106037917): cytochrome b-c1 complex subunit 1, mitochondrial isoform X1 [K00414]
  UQCRC2 (106033377): cytochrome b-c1 complex subunit 2, mitochondrial [K00415]
  UQCRH (106032950): ubiquinol-cytochrome c reductase subunit 6 [K00416]
  UQCRB (106035251): ubiquinol-cytochrome c reductase subunit 7 [K00417]
  UQCRQ (125181988): ubiquinol-cytochrome c reductase subunit 8 [K00418]
  UQCR10 (136786536): ubiquinol-cytochrome c reductase subunit 9 [K00419]
  UQCR11 (106045648): ubiquinol-cytochrome c reductase subunit 10 [K00420]
  SCD (106049365): stearoyl-CoA desaturase [K00507; EC 1.14.19.1]
  106037591: galactosylgalactosylxylosylprotein 3-beta-glucuronosyltransferase 1-like [K00735; EC 2.4.1.135]
  B3GAT1 (106040589): galactosylgalactosylxylosylprotein 3-beta-glucuronosyltransferase 1 isoform X2 [K00735; EC 2.4.1.135]
  ST6GAL2 (106041658): beta-galactoside alpha-2,6-sialyltransferase 2 isoform X1 [K00779; EC 2.4.3.1]
  ATP4A (106029490): potassium-transporting ATPase alpha chain 1 [K01542; EC 7.2.2.19]
  ATP4B (106046430): potassium-transporting ATPase subunit beta [K01543; EC 7.2.2.19]
  ATP12A (106040569): potassium-transporting ATPase alpha chain 2 [K01544; EC 7.2.2.19]
  GLCE (106043673): D-glucuronyl C5-epimerase isoform X1 [K01793; EC 5.1.3.17]
  ATP8 (18887302): F-type H+-transporting ATPase subunit 8 [K02125]
  ATP6 (18887303): F-type H+-transporting ATPase subunit a [K02126]
  ATP5PB (106041366): F-type H+-transporting ATPase subunit b [K02127]
  ATP5MC3 (106030018): F-type H+-transporting ATPase subunit c [K02128]
  ATP5MC1 (106048345): F-type H+-transporting ATPase subunit c [K02128]
  ATP5ME (106040421): F-type H+-transporting ATPase subunit e [K02129]
  ATP5MF (106032091): F-type H+-transporting ATPase subunit f [K02130]
  ATP5PF (106037005): F-type H+-transporting ATPase subunit 6 [K02131]
  ATP5F1A (106037325): F-type H+-transporting ATPase subunit alpha [K02132]
  ATP5F1B (106049000): ATP synthase subunit beta, mitochondrial [K02133; EC 7.1.2.2]
  ATP5F1D (106048209): F-type H+-transporting ATPase subunit delta [K02134]
  ATP5F1E (125184071): F-type H+-transporting ATPase subunit epsilon [K02135]
  ATP5F1C (106038762): F-type H+-transporting ATPase subunit gamma [K02136]
  ATP5PO (106043407): F-type H+-transporting ATPase subunit O [K02137]
  ATP5PD (106034827): F-type H+-transporting ATPase subunit d [K02138]
  ATP5MG (136786720): F-type H+-transporting ATPase subunit g [K02140]
  ATP6V1H (106038423): V-type H+-transporting ATPase subunit H [K02144]
  ATP6V1A (106045723): V-type proton ATPase catalytic subunit A [K02145; EC 7.1.2.2]
  136788090: V-type proton ATPase catalytic subunit A-like [K02145; EC 7.1.2.2]
  ATP6V0D2 (106030550): V-type H+-transporting ATPase subunit d [K02146]
  ATP6V0D1 (106033177): V-type H+-transporting ATPase subunit d [K02146]
  ATP6V1B1 (106043177): V-type H+-transporting ATPase subunit B [K02147]
  ATP6V1B2 (106044427): V-type H+-transporting ATPase subunit B [K02147]
  ATP6V1C2 (106030722): V-type H+-transporting ATPase subunit C [K02148]
  ATP6V1C1 (106035316): V-type H+-transporting ATPase subunit C [K02148]
  ATP6V1D (106031682): V-type H+-transporting ATPase subunit D [K02149]
  ATP6V1E1 (106031039): V-type H+-transporting ATPase subunit E [K02150]
  ATP6V1F (136790585): V-type H+-transporting ATPase subunit F [K02151]
  ATP6V1G1 (106037155): V-type H+-transporting ATPase subunit G [K02152]
  ATP6V1G3 (125183155): V-type H+-transporting ATPase subunit G [K02152]
  ATP6V0E1 (106042749): V-type H+-transporting ATPase subunit e [K02153]
  ATP6V0E2 (125182401): V-type H+-transporting ATPase subunit e [K02153]
  ATP6V0A4 (106031020): V-type H+-transporting ATPase subunit a [K02154]
  ATP6V0A2 (106031422): V-type H+-transporting ATPase subunit a [K02154]
  ATP6V0A1 (106048007): V-type H+-transporting ATPase subunit a [K02154]
  TCIRG1 (106048262): V-type H+-transporting ATPase subunit a [K02154]
  ATP6V0C (106046339): V-type H+-transporting ATPase 16kDa proteolipid subunit [K02155]
  COX1 (18887300): cytochrome c oxidase subunit I [K02256; EC 7.1.1.9]
  COX11 (106034612): cytochrome c oxidase assembly protein subunit 11 [K02258]
  COX17 (106037031): cytochrome c oxidase assembly protein subunit 17 [K02260]
  COX3 (18887304): cytochrome c oxidase subunit 3 [K02262]
  COX4I1 (106049252): cytochrome c oxidase subunit 4 [K02263]
  COX5A (106044242): cytochrome c oxidase subunit 5a [K02264]
  COX5B (125181306): cytochrome c oxidase subunit 5b [K02265]
  COX6A1 (106031447): cytochrome c oxidase subunit 6a [K02266]
  COX6B1 (136788480): cytochrome c oxidase subunit 6b [K02267]
  COX6C (106035328): cytochrome c oxidase subunit 6c [K02268]
  COX7A2 (106030385): cytochrome c oxidase subunit 7a [K02270]
  COX7B (106038569): cytochrome c oxidase subunit 7b [K02271]
  COX7C (106048992): cytochrome c oxidase subunit 7c [K02272]
  GNPDA2 (106030756): glucosamine-6-phosphate isomerase 2 isoform X1 [K02564; EC 3.5.99.6]
  GNPDA1 (106032743): glucosamine-6-phosphate isomerase 1 [K02564; EC 3.5.99.6]
  NDST1 (106032885): bifunctional heparan sulfate N-deacetylase/N-sulfotransferase 1 [K02576; EC 3.5.1.-, 2.8.2.8]
  NDST2 (106033174): bifunctional heparan sulfate N-deacetylase/N-sulfotransferase 2 [K02577; EC 3.5.1.-, 2.8.2.8]
  106038647: bifunctional heparan sulfate N-deacetylase/N-sulfotransferase 3 isoform X1 [K02578; EC 3.5.1.-, 2.8.2.8]
  NDST4 (106038625): bifunctional heparan sulfate N-deacetylase/N-sulfotransferase 4 [K02579; EC 3.5.1.-, 2.8.2.8]
  SLC33A1 (106043514): MFS transporter, PAT family, solute carrier family 33 (acetyl-CoA transportor), member 1 [K03372; EC 2.3.1.-]
  ATP6V0B (106049038): V-type H+-transporting ATPase 21kDa proteolipid subunit [K03661]
  106044527: V-type H+-transporting ATPase S1 subunit [K03662]
  ST3GAL6 (106038338): type 2 lactosamine alpha-2,3-sialyltransferase isoform X6 [K03792; EC 2.4.3.6]
  NDUFS4 (106035587): NADH dehydrogenase (ubiquinone) Fe-S protein 4 [K03937]
  NDUFS5 (125180306): NADH dehydrogenase (ubiquinone) Fe-S protein 5 [K03938]
  NDUFS6 (106045010): NADH dehydrogenase (ubiquinone) Fe-S protein 6 [K03939]
  NDUFV3 (106036100): NADH dehydrogenase (ubiquinone) flavoprotein 3 [K03944]
  NDUFA1 (106037647): NADH dehydrogenase (ubiquinone) 1 alpha subcomplex subunit 1 [K03945]
  NDUFA2 (106049643): NADH dehydrogenase (ubiquinone) 1 alpha subcomplex subunit 2 [K03946]
  COXFA4 (106037550): NADH dehydrogenase (ubiquinone) 1 alpha subcomplex subunit 4 [K03948]
  COXFA4L2 (125181086): NADH dehydrogenase (ubiquinone) 1 alpha subcomplex subunit 4 [K03948]
  NDUFA5 (106047615): NADH dehydrogenase (ubiquinone) 1 alpha subcomplex subunit 5 [K03949]
  NDUFA6 (106045217): NADH dehydrogenase (ubiquinone) 1 alpha subcomplex subunit 6 [K03950]
  NDUFA7 (106045635): NADH dehydrogenase (ubiquinone) 1 alpha subcomplex subunit 7 [K03951]
  NDUFA8 (106040662): NADH dehydrogenase (ubiquinone) 1 alpha subcomplex subunit 8 [K03952]
  NDUFA9 (106046279): NADH dehydrogenase (ubiquinone) 1 alpha subcomplex subunit 9 [K03953]
  NDUFA10 (106034445): NADH dehydrogenase (ubiquinone) 1 alpha subcomplex subunit 10 [K03954]
  NDUFAB1 (106046026): NADH dehydrogenase (ubiquinone) 1 alpha/beta subcomplex 1, acyl-carrier protein [K03955]
  NDUFA11 (106045714): NADH dehydrogenase (ubiquinone) 1 alpha subcomplex subunit 11 [K03956]
  NDUFB1 (106036568): NADH dehydrogenase (ubiquinone) 1 beta subcomplex subunit 1 [K03957]
  NDUFB2 (136790941): NADH dehydrogenase (ubiquinone) 1 beta subcomplex subunit 2 [K03958]
  NDUFB3 (106040003): NADH dehydrogenase (ubiquinone) 1 beta subcomplex subunit 3 [K03959]
  NDUFB4 (106045752): NADH dehydrogenase (ubiquinone) 1 beta subcomplex subunit 4 [K03960]
  NDUFB5 (106032032): NADH dehydrogenase (ubiquinone) 1 beta subcomplex subunit 5 [K03961]
  NDUFB6 (136786419): NADH dehydrogenase (ubiquinone) 1 beta subcomplex subunit 6 [K03962]
  NDUFB7 (136788241): NADH dehydrogenase (ubiquinone) 1 beta subcomplex subunit 7 [K03963]
  NDUFB8 (106029710): NADH dehydrogenase (ubiquinone) 1 beta subcomplex subunit 8 [K03964]
  NDUFB9 (106038477): NADH dehydrogenase (ubiquinone) 1 beta subcomplex subunit 9 [K03965]
  NDUFB10 (106032200): NADH dehydrogenase (ubiquinone) 1 beta subcomplex subunit 10 [K03966]
  NDUFC1 (136790813): NADH dehydrogenase (ubiquinone) 1 subunit C1 [K03967]
  GPAA1 (136789841): GPI-anchor transamidase subunit GAA1 [K05289]
  PIGK (106033994): GPI-anchor transamidase subunit K [K05290]
  PIGS (106049171): GPI-anchor transamidase subunit S [K05291]
  PIGT (106040865): GPI-anchor transamidase subunit T [K05292]
  PIGU (106045397): GPI-anchor transamidase subunit U [K05293]
  106030032: cytochrome c [K08738]
  CYCS (106030222): cytochrome c [K08738]
  B4GALNT3 (106031042): beta-1,4-N-acetylgalactosaminyltransferase 3 isoform X1 [K09656; EC 2.4.1.244]
  B4GALNT4 (106047061): N-acetyl-beta-glucosaminyl-glycoprotein 4-beta-N-acetylgalactosaminyltransferase 1 isoform X1 [K09657; EC 2.4.1.244]
  CHST8 (106033224): carbohydrate 4-sulfotransferase 8 [K09672; EC 2.8.2.-]
  CHST9 (106037609): carbohydrate 4-sulfotransferase 9 [K09673; EC 2.8.2.-]
  106043157: carbohydrate 4-sulfotransferase 9 [K09673; EC 2.8.2.-]
  CHST10 (106049077): carbohydrate 3-sulfotransferase 10 [K09674; EC 2.8.2.-]
  B3GAT2 (106030374): galactosylgalactosylxylosylprotein 3-beta-glucuronosyltransferase 2 [K10157; EC 2.4.1.135]
  FADS1 (106033871): acyl-CoA (8-3)-desaturase [K10224; EC 1.14.19.44]
  106044856: acyl-CoA (8-3)-desaturase-like [K10224; EC 1.14.19.44]
  106044871: acyl-CoA (8-3)-desaturase-like [K10224; EC 1.14.19.44]
  NDUFA12 (106036966): NADH dehydrogenase (ubiquinone) 1 alpha subcomplex subunit 12 [K11352]
  NDUFA13 (136787022): NADH dehydrogenase (ubiquinone) 1 alpha subcomplex subunit 13 [K11353]
  PDHX (106044475): dihydrolipoamide dehydrogenase-binding protein of pyruvate dehydrogenase complex [K13997]
  PFKFB1 (125181627): 6-phosphofructo-2-kinase/fructose-2, 6-bisphosphatase 1 [K19028; EC 2.7.1.105, 3.1.3.46]
  PFKFB2 (106041322): 6-phosphofructo-2-kinase/fructose-2, 6-bisphosphatase 2 isoform X1 [K19029; EC 2.7.1.105, 3.1.3.46]
  106042848: 6-phosphofructo-2-kinase/fructose-2, 6-bisphosphatase 4 isoform X3 [K19030; EC 2.7.1.105, 3.1.3.46]
  125181005: fumarylacetoacetate hydrolase domain-containing protein 2-like [K29029; EC 5.3.2.2]

Modules complete in this genome:
  Steroid hormone biosynthesis, cholesterol => pregnenolone => progesterone (M00107)
  C19/C18-Steroid hormone biosynthesis, pregnenolone => androstenedione => estrone (M00110)
  Serine biosynthesis, glycerate-3P => serine (M00020)
  GABA (gamma-Aminobutyrate) shunt (M00027)
  Thyroid hormone biosynthesis, tyrosine => triiodothyronine/thyroxine (M00043)
  C10-C20 isoprenoid biosynthesis, non-plant eukaryotes (M00367)
  Urea cycle (M00029)
  Methionine degradation (M00035)
  Ubiquinone biosynthesis, eukaryotes, 4-hydroxybenzoate + polyprenyl-PP => ubiquinone (M00128)
  Ascorbate biosynthesis, animals, glucose-1P => ascorbate (M00129)
  Pyrimidine degradation, uracil => beta-alanine, thymine => 3-aminoisobutanoate (M00046)
  De novo purine biosynthesis, PRPP + glutamine => IMP (M00048)
  Adenine ribonucleotide biosynthesis, IMP => ADP,ATP (M00049)
  Guanine ribonucleotide biosynthesis, IMP => GDP,GTP (M00050)
  Pyrimidine ribonucleotide biosynthesis, UMP => UDP/UTP,CDP/CTP (M00052)
  Inositol phosphate metabolism, PI=> PIP2 => Ins(1,4,5)P3 => Ins(1,3,4,5)P4 (M00130)
  Inositol phosphate metabolism, Ins(1,3,4,5)P4 => Ins(1,3,4)P3 => myo-inositol (M00131)
  Inositol phosphate metabolism, Ins(1,3,4)P3 => phytate (M00132)
  Polyamine biosynthesis, arginine => ornithine => putrescine (M00134)
  Lysine degradation, lysine => saccharopine => acetoacetyl-CoA (M00032)
  Deoxyribonucleotide biosynthesis, ADP/GDP/CDP/UDP => dATP/dGTP/dCTP/dUTP (M00053)
  Leucine degradation, leucine => acetoacetate + acetyl-CoA (M00036)
  beta-Oxidation, acyl-CoA synthesis (M00086)
  GABA biosynthesis, eukaryotes, putrescine => GABA (M00135)
  GPI-anchor biosynthesis, core oligosaccharide (M00065)
  Lactosylceramide biosynthesis (M00066)
  C1-unit interconversion, eukaryotes (M00141)
  NADH:ubiquinone oxidoreductase, mitochondria (M00142)
  N-glycan precursor biosynthesis (M00055)
  Glycosaminoglycan biosynthesis, linkage tetrasaccharide (M00057)
  Glycosaminoglycan biosynthesis, chondroitin sulfate backbone (M00058)
  Glycosaminoglycan biosynthesis, heparan sulfate backbone (M00059)
  Cysteine biosynthesis, homocysteine + serine => cysteine (M00338)
  Melatonin biosynthesis, animals, tryptophan => serotonin => melatonin (M00037)
  Tryptophan metabolism, tryptophan => kynurenine => 2-aminomuconate (M00038)
  Catecholamine biosynthesis, tyrosine => dopamine => noradrenaline => adrenaline (M00042)
  Tyrosine degradation, tyrosine => homogentisate (M00044)
  Histidine degradation, histidine => N-formiminoglutamate => glutamate (M00045)
  Creatine pathway (M00047)
  NADH dehydrogenase (ubiquinone) Fe-S protein/flavoprotein complex, mitochondria (M00143)
  Succinate dehydrogenase (ubiquinone) (M00148)
  Citrate cycle, first carbon oxidation, oxaloacetate => 2-oxoglutarate (M00010)
  Citrate cycle, second carbon oxidation, 2-oxoglutarate => oxaloacetate (M00011)
  Glycolysis, core module involving three-carbon compounds (M00002)
  Gluconeogenesis, oxaloacetate => fructose-6P (M00003)
  Pentose phosphate pathway (Pentose phosphate cycle) (M00004)
  PRPP biosynthesis, ribose-5P => PRPP (M00005)
  Pentose phosphate pathway, oxidative phase, glucose-6P => ribulose-5P (M00006)
  Glycolysis (Embden-Meyerhof pathway), glucose => pyruvate (M00001)
  Glutathione biosynthesis, glutamate => glutathione (M00118)
  Fatty acid elongation in endoplasmic reticulum (M00415)
  Pentose phosphate pathway, non-oxidative phase, fructose-6P => ribose-5P (M00007)
  Citrate cycle (TCA cycle, Krebs cycle) (M00009)
  Glucuronate pathway (uronate pathway) (M00014)
  Proline biosynthesis, glutamate => proline (M00015)
  Coenzyme A biosynthesis, pantothenate => CoA (M00120)
  C5 isoprenoid biosynthesis, mevalonate pathway (M00095)
  Acylglycerol degradation (M00098)
  Sphingosine biosynthesis (M00099)
  Sphingosine degradation (M00100)
  Propanoyl-CoA metabolism, propanoyl-CoA => succinyl-CoA (M00741)
  Cytochrome bc1 complex respiratory unit (M00151)
  Cytochrome bc1 complex (M00152)
  UDP-Glc biosynthesis, Glc => UDP-Glc (M00549)
  Betaine biosynthesis, choline => betaine (M00555)
  Glycine cleavage system (M00621)
  Galactose degradation, Leloir pathway, galactose => alpha-D-glucose-1P (M00632)
  UDP-Gal biosynthesis, Gal => UDP-Gal (M00554)
  Sulfoglycolipids biosynthesis, ceramide/1-alkyl-2-acylglycerol => sulfatide/seminolipid (M00067)
  Glycosphingolipid biosynthesis, globo-series, LacCer => Gb4Cer (M00068)
  Glycosphingolipid biosynthesis, ganglio series, LacCer => GT3 (M00069)
  Glycosphingolipid biosynthesis, lacto-series, LacCer => Lc4Cer (M00070)
  Glycosphingolipid biosynthesis, neolacto-series, LacCer => nLc4Cer (M00071)
  N-glycosylation by oligosaccharyltransferase (M00072)
  N-glycan precursor trimming (M00073)
  N-glycan biosynthesis, complex type (M00075)
  Dermatan sulfate degradation (M00076)
  Chondroitin sulfate degradation (M00077)
  F-type ATPase, eukaryotes (M00158)
  V-type ATPase, eukaryotes (M00160)
  Heparan sulfate degradation (M00078)
  Keratan sulfate degradation (M00079)
  Fatty acid biosynthesis, initiation (M00082)
  Fatty acid biosynthesis, elongation (M00083)
  Pyruvate oxidation, pyruvate => acetyl-CoA (M00307)
  Fatty acid elongation in mitochondria (M00085)
  beta-Oxidation (M00087)
  Triacylglycerol biosynthesis (M00089)
  Phosphatidylcholine (PC) biosynthesis, choline => PC (M00090)
  Phosphatidylcholine (PC) biosynthesis, PE => PC (M00091)
  Phosphatidylethanolamine (PE) biosynthesis, ethanolamine => PE (M00092)
  Ceramide biosynthesis (M00094)
  beta-Oxidation, peroxisome, VLCFA (M00861)
  Tetrahydrobiopterin biosynthesis, GTP => BH4 (M00842)
  Arginine biosynthesis, ornithine => arginine (M00844)
  Glycogen degradation, glycogen => glucose-6P (M00855)
  Glycogen biosynthesis, glucose-1P => glycogen/starch (M00854)
  Lipoic acid biosynthesis, eukaryotes, octanoyl-ACP => dihydrolipoyl-H (M00882)
  Lipoic acid biosynthesis, animals and bacteria, octanoyl-ACP => dihydrolipoyl-H => dihydrolipoyl-E2 (M00883)
  Molybdenum cofactor biosynthesis, GTP => molybdenum cofactor (M00880)
  UDP-GlcNAc biosynthesis, eukaryotes, Fru-6P => UDP-GlcNAc (M00892)
  beta-Oxidation, peroxisome, tri/dihydroxycholestanoyl-CoA => choloyl/chenodeoxycholoyl-CoA (M00862)
  Pyrimidine deoxyribonucleotide biosynthesis, UDP => dTTP (M00938)
  Proline degradation, proline => glutamate (M00970)
  Proline metabolism (M00972)
  Guanine ribonucleotide degradation, GMP => Urate (M00959)
  CMP-Neu5Ac/Neu5Gc biosynthesis, animals, UDP-GlcNAc => CMP-Neu5Ac => CMP-Neu5Gc (M00955)
  Betaine metabolism, animals, betaine => glycine (M00974)
  Adenine ribonucleotide degradation, AMP => Urate (M00958)
  GDP-L-Fuc biosynthesis, GDP-Man => GDP-L-Fuc (M01016)
  GPI-anchor remodeling (M00983)
  UDP-GlcNAc biosynthesis, GlcNAc => UDP-GlcNAc (M01003)
  GDP-Man biosynthesis, Man => GDP-Man (M01015)
  GDP-L-Fuc biosynthesis, L-Fuc => GDP-L-Fuc (M01001)
  GDP-Man biosynthesis, Fru-6P => GDP-Man (M01000)
  C19-Steroid hormone biosynthesis, pregnenolone => testosterone => dihydrotestosterone (M00976)

Related pathways:
  Glycolysis / Gluconeogenesis; Citrate cycle (TCA cycle); Pentose phosphate pathway; Pentose and glucuronate interconversions; Fructose and mannose metabolism; Galactose metabolism; Ascorbate and aldarate metabolism; Fatty acid biosynthesis; Fatty acid elongation; Fatty acid degradation; Steroid biosynthesis; Primary bile acid biosynthesis; Ubiquinone and other terpenoid-quinone biosynthesis; Steroid hormone biosynthesis; Oxidative phosphorylation; Arginine biosynthesis; Purine metabolism; Caffeine metabolism; Pyrimidine metabolism; Alanine, aspartate and glutamate metabolism; Glycine, serine and threonine metabolism; Cysteine and methionine metabolism; Valine, leucine and isoleucine degradation; Valine, leucine and isoleucine biosynthesis; Lysine degradation; Arginine and proline metabolism; Histidine metabolism; Tyrosine metabolism; Phenylalanine metabolism; Tryptophan metabolism; Phenylalanine, tyrosine and tryptophan biosynthesis; beta-Alanine metabolism; Taurine and hypotaurine metabolism; Phosphonate and phosphinate metabolism; Selenocompound metabolism; D-Amino acid metabolism; Glutathione metabolism; Starch and sucrose metabolism; N-Glycan biosynthesis; Other glycan degradation; Mucin type O-glycan biosynthesis; Various types of N-glycan biosynthesis; Other types of O-glycan biosynthesis; Mannose type O-glycan biosynthesis; Amino sugar and nucleotide sugar metabolism; Neomycin, kanamycin and gentamicin biosynthesis; Glycosaminoglycan degradation; Glycosaminoglycan biosynthesis - chondroitin sulfate / dermatan sulfate; Glycosaminoglycan biosynthesis - keratan sulfate; Glycosaminoglycan biosynthesis - heparan sulfate / heparin; Glycerolipid metabolism; Inositol phosphate metabolism; Glycosylphosphatidylinositol (GPI)-anchor biosynthesis; Glycerophospholipid metabolism; Ether lipid metabolism; Arachidonic acid metabolism; Linoleic acid metabolism; alpha-Linolenic acid metabolism; Sphingolipid metabolism; Glycosphingolipid biosynthesis - lacto and neolacto series; Glycosphingolipid biosynthesis - globo and isoglobo series; Glycosphingolipid biosynthesis - ganglio series; Pyruvate metabolism; Glyoxylate and dicarboxylate metabolism; Propanoate metabolism; Butanoate metabolism; One carbon pool by folate; Thiamine metabolism; Riboflavin metabolism; Vitamin B6 metabolism; Nicotinate and nicotinamide metabolism; Pantothenate and CoA biosynthesis; Biotin metabolism; Lipoic acid metabolism; Folate biosynthesis; Retinol metabolism; Porphyrin metabolism; Terpenoid backbone biosynthesis; Nitrogen metabolism; Sulfur metabolism; Metabolism of xenobiotics by cytochrome P450; Drug metabolism - cytochrome P450; Drug metabolism - other enzymes; Biosynthesis of unsaturated fatty acids
